Porphyrin and chlorophyll metabolism in Limosilactobacillus reuteri
Subsystem of Lactobacillus reuteri strain 105w (Tjmoutinho/Lactobacillus), a genome-scale metabolic model of Limosilactobacillus reuteri. It holds 15 reactions and 3 genes.
The model file names no subsystems; reactions are grouped by the subsystem or pathway that their identifiers have in BiGG, VMH, KEGG or MetaCyc, so a group may be only a fragment of its pathway.

reaction | equation | compartment | EC | gene rule | PMID
rxn06937_c: L-Glutamate:tRNA(Glu) ligase (AMP-forming) | ATP + L-Glutamate + tRNA-Glu -> PPi + AMP + H+ + L-Glutamyl-tRNA-Glu | cytosol | 6.1.1.17, 6.1.1.24 | 1598_._339_._peg_._878 | -
rxn00224_c: protoheme ferro-lyase (protoporphyrin-forming) | Protoporphyrin + Fe2+ <-> Heme + 2 H+ | cytosol | 4.99.1.1 | 1598_._339_._peg_._1392 | -
rxn02304_c: Protoporphyrinogen-IX:oxygen oxidoreductase | 6 H2O + 2 Protoporphyrin -> 3 O2 + 2 ProtoporphyrinogenIX | cytosol | 1.3.3.4 | - | -
rxn02303_c: Coproporphyrinogen:oxygen oxidoreductase(decarboxylating) | 2 H2O + 2 CO2 + ProtoporphyrinogenIX -> O2 + 2 H+ + CoproporphyrinogenIII | cytosol | 1.3.3.3 | - | -
rxn02288_c: Uroporphyrinogen-III carboxy-lyase | 4 CO2 + CoproporphyrinogenIII -> 4 H+ + UroporphyrinogenIII | cytosol | 4.1.1.37 | - | -
rxn02287_c: S-Adenosyl-L-methionine:uroporphyrin-III C-methyltransferase | 2 S-Adenosyl-L-methionine + UroporphyrinogenIII -> 2 S-Adenosyl-homocysteine + H+ + Precorrin 2 | cytosol | 2.1.1.107 | - | -
rxn02774_c: S-Adenosyl-L-methionine:uroporphyrin-III C-methyltransferase | NAD + Precorrin 2 -> NADH + 2 H+ + Sirohydrochlorin | cytosol | 1.3.1.76 | - | -
rxn02056_c: S-Adenosyl-L-methionine:uroporphyrin-III C-methyltransferase | Sirohydrochlorin + Fe2+ -> 2 H+ + Siroheme | cytosol | 4.99.1.4 | - | -
rxn02897_c: Nicotinate-nucleotide:dimethylbenzimidazole phospho-D-ribosyltransferase | Nicotinate ribonucleotide + Dimethylbenzimidazole -> H+ + Niacin + alpha-Ribazole 5'-phosphate | cytosol | 2.4.2.21 | - | -
rxn03150_c: alpha-ribazole 5-phosphate phosphatase | H2O + alpha-Ribazole 5'-phosphate -> Phosphate + alpha-Ribazole | cytosol | 3.1.3.73 | - | -
rxn03538_c: Adenosylcobalamin 5'-phosphate synthase | alpha-Ribazole + Adenosylcobinamide-GDP -> H+ + GMP + Calomide | cytosol | 2.7.8.26 | - | -
rxn05029_c: ATP:cobinamide Cobeta-adenosyltransferase | ATP + H+ + Cobinamide -> Triphosphate + Adenosyl cobinamide | cytosol | 2.5.1.17 | - | -
rxn03536_c: Adenosyl cobinamide kinase | ATP + Adenosyl cobinamide <-> ADP + H+ + Adenosyl cobinamide phosphate | cytosol | 2.7.1.156 | 1598_._339_._peg_._831 | -
rxn04413_c: rxn04413 | GTP + Adenosyl cobinamide <-> GDP + H+ + Adenosyl cobinamide phosphate | cytosol | 2.7.1.156 | 1598_._339_._peg_._831 | -
rxn03537_c: Adenosyl cobinamide phosphate guanyltransferase | GTP + Adenosyl cobinamide phosphate -> PPi + H+ + Adenosylcobinamide-GDP | cytosol | 2.7.7.62 | - | -